communityA_717962_3_modelXA_1000569_4_model (LuisSoares/MMinte): genome-scale metabolic model of Pseudocoprococcus catus GD/7
File communityA_717962_3_modelXA_1000569_4_model.xml in the GitHub repository LuisSoares/MMinte.

The model has 2426 reactions, 2608 metabolites and 1607 genes. Metabolites by compartment: cytosol_0 2349, extracellular_0 149, compartment u 110.
The model file names no subsystems; reactions are grouped by the subsystem or pathway that their identifiers have in BiGG, VMH, KEGG or MetaCyc, so a group may be only a fragment of its pathway.

Subsystems (reactions, genes):
- Reactions with no subsystem: 1990, 1418
- Transport: 326, 189
- Exchange and demand reactions: 110, 0

Biomass reaction GramNegativeBiomass auto biomass: 35.5403 H2O + 40.1102 ATP + 0.00309647 NAD + 0.00309647 NADP + 0.00309647 CoA + 0.00309647 FAD + 0.00309647 Pyridoxal phosphate + 0.00309647 S Adenosyl L methionine + 0.219088 L Glutamate + 0.00309647 Heme + 0.00309647 Mn2 + 0.50987 Glycine + 0.00309647 Zn2 + 0.427934 L Alanine + 0.135407 GTP + 0.285438 L Lysine + 0.200831 L Aspartate + 0.00309647 GSH + 0.00309647 Sulfate + 0.246697 L Arginine + 0.0841036 CTP + 0.219088 L Glutamine + 0.179456 L Serine + 0.00309647 TPP + 0.00309647 Cu2 + 0.127801 L Methionine + 0.0908319 UTP + 0.00309647 Ca2 + 0.0472019 L Tryptophan + 0.154519 L Phenylalanine + 0.120677 L Tyrosine + 0.0761465 L Cysteine + 0.00309647 Tetrahydrofolate + 0.00309647 Cl + 0.375389 L Leucine + 0.0184476 dATP + 0.00309647 Putrescine + 0.0792636 L Histidine + 0.184355 L Proline + 0.200831 L Asparagine + 0.00309647 Co2 + 0.352233 L Valine + 0.211073 L Threonine + 0.00309647 Calomide + 0.00309647 10 Formyltetrahydrofolate + 0.00309647 K + 0.00309647 Riboflavin + 0.0135962 dGTP + 0.00309647 Mg + 0.00309647 Spermidine + 0.241799 L Isoleucine + 0.00309647 5 Methyltetrahydrofolate + 0.0135962 dCTP + 0.0184476 TTP + 0.00309647 Siroheme + 0.0250106 Bactoprenyl diphosphate + 0.00309647 Fe2 + 0.00309647 fe3 + 0.00309647 ACP + 0.00309647 2 Demethylmenaquinone 8 + 0.0250106 core oligosaccharide lipid A + 0.00309647 Menaquinone 8 + 0.010648 phosphatidylethanolamine dioctadecanoyl + 0.010648 Phosphatidylglycerol dioctadecanoyl + 0.00309647 Ubiquinone 8 + 0.0250106 Peptidoglycan polymer n subunits + 0.010648 Diisoheptadecanoylphosphatidylethanolamine + 0.010648 Dianteisoheptadecanoylphosphatidylethanolamine + 0.010648 Diisoheptadecanoylphosphatidylglycerol + 0.010648 Dianteisoheptadecanoylphosphatidylglycerol + 0.010648 Stearoylcardiolipin B subtilis + 0.010648 Isoheptadecanoylcardiolipin B subtilis + 0.010648 Anteisoheptadecanoylcardiolipin B subtilis + Protein biosynthesis + DNA replication + RNA transcription => 40 ADP + 39.9969 Phosphate + 0.484606 PPi + 40 H + 0.00309647 Dimethylbenzimidazole + 0.00309647 Cobinamide + Biomass + 0.00309647 apo ACP + 0.0250106 Peptidoglycan polymer n 1 subunits

Biomass reaction GramPositiveBiomass auto biomass: 41.2914 ATP + 0.00793966 NAD + 0.00793966 NADP + 0.00793966 CoA + 0.00793966 FAD + 0.00793966 Pyridoxal phosphate + 0.00793966 S Adenosyl L methionine + 0.261005 L Glutamate + 0.00793966 Heme + 0.00793966 Mn2 + 0.409331 Glycine + 0.00793966 Zn2 + 0.267561 L Alanine + 0.0424026 GTP + 0.323695 L Lysine + 0.148326 L Aspartate + 0.00793966 GSH + 0.00793966 Sulfate + 0.193398 L Arginine + 0.0261242 CTP + 0.261005 L Glutamine + 0.216753 L Serine + 0.00793966 TPP + 0.00793966 Cu2 + 0.113498 L Methionine + 0.0282247 UTP + 0.00793966 Ca2 + 0.0544956 L Tryptophan + 0.176189 L Phenylalanine + 41.257 H + 0.11104 L Tyrosine + 0.056954 L Cysteine + 0.00793966 Tetrahydrofolate + 0.00793966 Cl + 0.34746 L Leucine + 0.0164269 dATP + 0.00793966 Putrescine + 0.0819482 L Histidine + 0.161028 L Proline + 0.148326 L Asparagine + 0.00793966 Co2 + 0.307716 L Valine + 0.186842 L Threonine + 0.00793966 Calomide + 0.00793966 10 Formyltetrahydrofolate + 0.00793966 K + 0.00793966 Riboflavin + 0.0104496 dGTP + 0.00793966 Mg + 0.00793966 Spermidine + 0.270429 L Isoleucine + 0.00793966 5 Methyltetrahydrofolate + 0.0104496 dCTP + 0.0164269 TTP + 0.00793966 Siroheme + 0.00180606 Bactoprenyl diphosphate + 0.00793966 Fe2 + 0.00793966 fe3 + 0.00180606 tcam + 0.00793966 ACP + 0.00793966 2 Demethylmenaquinone 8 + 0.00793966 Menaquinone 8 + 0.00858713 phosphatidylethanolamine dioctadecanoyl + 0.00858713 Phosphatidylglycerol dioctadecanoyl + 0.00793966 Ubiquinone 8 + 0.00180606 Peptidoglycan polymer n subunits + 0.00180606 glycerol teichoic acid n45 linked unsubstituted + 0.00180606 glycerol teichoic acid n45 linked D ala substituted + 0.00180606 glycerol teichoic acid n45 linked glucose substituted + 0.00858713 Diisoheptadecanoylphosphatidylethanolamine + 0.00858713 Dianteisoheptadecanoylphosphatidylethanolamine + 0.00858713 Diisoheptadecanoylphosphatidylglycerol + 0.00858713 Dianteisoheptadecanoylphosphatidylglycerol + 0.00180606 Stearoyllipoteichoic acid n24 linked unsubstituted + 0.00180606 Isoheptadecanoyllipoteichoic acid n24 linked unsubstituted + 0.00180606 Anteisoheptadecanoyllipoteichoic acid n24 linked unsubstituted + 0.00180606 Stearoyllipoteichoic acid n24 linked glucose substituted + 0.00180606 Isoheptadecanoyllipoteichoic acid n24 linked glucose substituted + 0.00180606 Anteisoheptadecanoyllipoteichoic acid n24 linked glucose substituted + 0.00180606 Stearoyllipoteichoic acid n24 linked N acetyl D glucosamine + 0.00180606 Isoheptadecanoyllipoteichoic acid n24 linked N acetyl D glucosamine + 0.00180606 Anteisoheptadecanoyllipoteichoic acid n24 linked N acetyl D glucosamine + 0.00180606 Stearoyllipoteichoic acid n24 linked D alanine substituted + 0.00180606 Isoheptadecanoyllipoteichoic acid n24 linked D alanine substituted + 0.00180606 Anteisoheptadecanoyllipoteichoic acid n24 linked D alanine substituted + 0.00858713 Stearoylcardiolipin B subtilis + 0.00858713 Isoheptadecanoylcardiolipin B subtilis + 0.00858713 Anteisoheptadecanoylcardiolipin B subtilis + Protein biosynthesis + DNA replication + RNA transcription => 45.354 H2O + 41.257 ADP + 41.2491 Phosphate + 0.184899 PPi + 0.00793966 Dimethylbenzimidazole + 0.00793966 Cobinamide + Biomass + 0.00793966 apo ACP + 0.00722423 Peptidoglycan polymer n 1 subunits